Nostoc-punctiforme (paromita98/RECONSTRUCTION-OF-GENOME-SCALE-METABOLIC-MODEL): monoacylglycerol metabolism (yeast)
Organism: Nostoc punctiforme
4 reactions.

reaction | equation | compartment | EC | gene rule | PMID
1-acylglycerol acylhydrolase | H2O + Glyceride <-> H+ + Glycerol + Carboxylic acid | cytosol | 3.1.1.23 | - | -
2-acylglycerol acylhydrolase | H2O + 2-Glyceride <-> H+ + Glycerol + Carboxylic acid | cytosol | 3.1.1.23 | - | -
Acyl-CoA:2-acylglycerol O-acyltransferase | 2-Glyceride + Acyl-CoA -> H+ + CoA + 1,2-Diacyl-sn-glycerol | cytosol | 2.3.1.22 | - | -
Acyl-CoA:2-acylglycerol O-acyltransferase | Glyceride + Acyl-CoA -> H+ + CoA + 1,2-Diacyl-sn-glycerol | cytosol | 2.3.1.22 | - | -